Transport, periplasmatic in Escherichia coli E2348 69 (part 2 of 6)
Subsystem of AGORA2 Escherichia coli E2348 69, a genome-scale metabolic model of Escherichia coli E2348 69, version 2.01. It holds 1136 reactions.

176. L-alanyl-L-glutamine transport via ABC system, periplasmatic (ALAGLNabcpp)
   L-alanyl-L-glutamine [periplasm] + ATP [cytosol] + Water [cytosol] -> ADP [cytosol] + L-alanyl-L-glutamine [cytosol] + proton [cytosol] + hydrogenphosphate [cytosol]

177. L-alanyl-L-glutamate diffusion extracellular to periplasm (ALAGLUtex)
   L-alanyl-L-glutamate [extracellular space] <-> L-alanyl-L-glutamate [periplasm]

178. L-alanyl-L-glutamate transport via ABC system, periplasmatic (ALAGLUabcpp)
   L-alanyl-L-glutamate [periplasm] + ATP [cytosol] + Water [cytosol] -> ADP [cytosol] + L-alanyl-L-glutamate [cytosol] + proton [cytosol] + hydrogenphosphate [cytosol]

179. L-alanylglycine diffusion extracellular to periplasm (ALAGLYtex)
   L-alanylglycine [extracellular space] <-> L-alanylglycine [periplasm]

180. L-alanylglycine transport via ABC system, periplasmatic (ALAGLYabcpp)
   L-alanylglycine [periplasm] + ATP [cytosol] + Water [cytosol] -> ADP [cytosol] + L-alanylglycine [cytosol] + proton [cytosol] + hydrogenphosphate [cytosol]

181. L-alanyl-L-histidine diffusion extracellular to periplasm (ALAHIStex)
   L-alanyl-L-histidine [extracellular space] <-> L-alanyl-L-histidine [periplasm]

182. L-alanyl-L-histidine transport via ABC system, periplasmatic (ALAHISabcpp)
   L-alanyl-L-histidine [periplasm] + ATP [cytosol] + Water [cytosol] -> ADP [cytosol] + L-alanyl-L-histidine [cytosol] + proton [cytosol] + hydrogenphosphate [cytosol]

183. L-alanyl-L-leucine diffusion extracellular to periplasm (ALALEUtex)
   L-alanyl-L-leucine [extracellular space] <-> L-alanyl-L-leucine [periplasm]

184. L-alanyl-L-leucine transport via ABC system, periplasmatic (ALALEUabcpp)
   L-alanyl-L-leucine [periplasm] + ATP [cytosol] + Water [cytosol] -> ADP [cytosol] + L-alanyl-L-leucine [cytosol] + proton [cytosol] + hydrogenphosphate [cytosol]

185. L-alanyl-L-threonine diffusion extracellular to periplasm (ALATHRtex)
   L-alanyl-L-threonine [extracellular space] <-> L-alanyl-L-threonine [periplasm]

186. L-alanyl-L-threonine transport via ABC system, periplasmatic (ALATHRabcpp)
   L-alanyl-L-threonine [periplasm] + ATP [cytosol] + Water [cytosol] -> ADP [cytosol] + L-alanyl-L-threonine [cytosol] + proton [cytosol] + hydrogenphosphate [cytosol]

187. D-alanine diffusion extracellular to periplasm (ALA_Dtex)
   D-alanine [extracellular space] <-> D-alanine [periplasm]

188. D-Alanine Transport via Proton Symport, periplasmatic (DALAt2rpp)
   D-alanine [periplasm] + proton [periplasm] <-> D-alanine [cytosol] + proton [cytosol]

189. L-alanine diffusion extracellular to periplasm (ALA_Ltex)
   L-alanine [extracellular space] <-> L-alanine [periplasm]

190. Transport of Alanine via Pat4, periplasmatic (ALAPAT4tepp)
   L-alanine [periplasm] <-> L-alanine [cytosol]

191. L-alanine transport in via proton symport, periplasmatic (ALAt2pp)
   L-alanine [periplasm] + proton [periplasm] -> L-alanine [cytosol] + proton [cytosol]

192. Allantoin diffusion extracellular to periplasm (ALLTNtex)
   Allantoin [extracellular space] <-> Allantoin [periplasm]

193. Allatoin transport in via proton symport, periplasmatic (ALLTNt2rpp)
   Allantoin [periplasm] + proton [periplasm] <-> Allantoin [cytosol] + proton [cytosol]

194. 4-Hydroxyalprazolam Glucuronide diffusion extracellular to periplasm (ALPZ_4OH_GLCtex)
   4-Hydroxyalprazolam Glucuronide [extracellular space] <-> 4-Hydroxyalprazolam Glucuronide [periplasm]

195. Glucuronate transport in via proton symport 4-Hydroxyalprazolam Glucuronide, periplasmatic (ALPZ_4OH_GLCt2pp)
   4-Hydroxyalprazolam Glucuronide [periplasm] + proton [periplasm] -> 4-Hydroxyalprazolam Glucuronide [cytosol] + proton [cytosol]

196. beta-glucuronidase reaction product export 4-Hydroxyalprazolam, periplasmatic (ALPZ_4OHtepp)
   4-Hydroxyalprazolam [cytosol] -> 4-Hydroxyalprazolam [periplasm]

197. 4-Hydroxyalprazolam diffusion extracellular to periplasm (ALPZ_4OHtex)
   4-Hydroxyalprazolam [extracellular space] <-> 4-Hydroxyalprazolam [periplasm]

198. Alpha-Hydroxyalprazolam Glucuronide diffusion extracellular to periplasm (ALPZ_AOH_GLCtex)
   Alpha-Hydroxyalprazolam Glucuronide [extracellular space] <-> Alpha-Hydroxyalprazolam Glucuronide [periplasm]

199. Glucuronate transport in via proton symport Alpha-Hydroxyalprazolam Glucuronide, periplasmatic (ALPZ_AOH_GLCt2pp)
   Alpha-Hydroxyalprazolam Glucuronide [periplasm] + proton [periplasm] -> Alpha-Hydroxyalprazolam Glucuronide [cytosol] + proton [cytosol]

200. beta-glucuronidase reaction product export Alpha-Hydroxyalprazolam, periplasmatic (ALPZ_AOHtepp)
   Alpha-Hydroxyalprazolam [cytosol] -> Alpha-Hydroxyalprazolam [periplasm]

201. Alpha-Hydroxyalprazolam diffusion extracellular to periplasm (ALPZ_AOHtex)
   Alpha-Hydroxyalprazolam [extracellular space] <-> Alpha-Hydroxyalprazolam [periplasm]

202. Desmethylalfentanil Glucuronide (AM14 Glucuronide) diffusion extracellular to periplasm (AM14_GLCtex)
   Desmethylalfentanil Glucuronide (AM14 Glucuronide) [extracellular space] <-> Desmethylalfentanil Glucuronide (AM14 Glucuronide) [periplasm]

203. Glucuronate transport in via proton symport Desmethylalfentanil Glucuronide (AM14 Glucuronide), periplasmatic (AM14_GLCt2pp)
   Desmethylalfentanil Glucuronide (AM14 Glucuronide) [periplasm] + proton [periplasm] -> Desmethylalfentanil Glucuronide (AM14 Glucuronide) [cytosol] + proton [cytosol]

204. beta-glucuronidase reaction product export Desmethylalfentanil (AM14), periplasmatic (AM14tepp)
   Desmethylalfentanil (AM14) [cytosol] -> Desmethylalfentanil (AM14) [periplasm]

205. Desmethylalfentanil (AM14) diffusion extracellular to periplasm (AM14tex)
   Desmethylalfentanil (AM14) [extracellular space] <-> Desmethylalfentanil (AM14) [periplasm]

206. beta-glucuronidase reaction product export AM1c (cyclosporine), periplasmatic (AM1CCStepp)
   AM1c (cyclosporine) [cytosol] -> AM1c (cyclosporine) [periplasm]

207. AM1c (cyclosporine) diffusion extracellular to periplasm (AM1CCStex)
   AM1c (cyclosporine) [extracellular space] <-> AM1c (cyclosporine) [periplasm]

208. AM1c-glucuronide (cyclosporine) diffusion extracellular to periplasm (AM1CGLCtex)
   AM1c-glucuronide (cyclosporine) [extracellular space] <-> AM1c-glucuronide (cyclosporine) [periplasm]

209. Glucuronate transport in via proton symport AM1c-glucuronide (cyclosporine), periplasmatic (AM1CGLCt2pp)
   AM1c-glucuronide (cyclosporine) [periplasm] + proton [periplasm] -> AM1c-glucuronide (cyclosporine) [cytosol] + proton [cytosol]

210. N-(4-Hydroxyphenyl)Propanamide Glucuronide (AM5 Glucuronide) diffusion extracellular to periplasm (AM5_GLCtex)
   N-(4-Hydroxyphenyl)Propanamide Glucuronide (AM5 Glucuronide) [extracellular space] <-> N-(4-Hydroxyphenyl)Propanamide Glucuronide (AM5 Glucuronide) [periplasm]

211. Glucuronate transport in via proton symport N-(4-Hydroxyphenyl)Propanamide Glucuronide (AM5 Glucuronide), periplasmatic (AM5_GLCt2pp)
   N-(4-Hydroxyphenyl)Propanamide Glucuronide (AM5 Glucuronide) [periplasm] + proton [periplasm] -> N-(4-Hydroxyphenyl)Propanamide Glucuronide (AM5 Glucuronide) [cytosol] + proton [cytosol]

212. beta-glucuronidase reaction product export N-(4-Hydroxyphenyl)Propanamide (AM5), periplasmatic (AM5tepp)
   N-(4-Hydroxyphenyl)Propanamide (AM5) [cytosol] -> N-(4-Hydroxyphenyl)Propanamide (AM5) [periplasm]

213. N-(4-Hydroxyphenyl)Propanamide (AM5) diffusion extracellular to periplasm (AM5tex)
   N-(4-Hydroxyphenyl)Propanamide (AM5) [extracellular space] <-> N-(4-Hydroxyphenyl)Propanamide (AM5) [periplasm]

214. Desmethylnoralfentanil Glucuronide (AM6 Glucuronide) diffusion extracellular to periplasm (AM6_GLCtex)
   Desmethylnoralfentanil Glucuronide (AM6 Glucuronide) [extracellular space] <-> Desmethylnoralfentanil Glucuronide (AM6 Glucuronide) [periplasm]

215. Glucuronate transport in via proton symport Desmethylnoralfentanil Glucuronide (AM6 Glucuronide), periplasmatic (AM6_GLCt2pp)
   Desmethylnoralfentanil Glucuronide (AM6 Glucuronide) [periplasm] + proton [periplasm] -> Desmethylnoralfentanil Glucuronide (AM6 Glucuronide) [cytosol] + proton [cytosol]

216. beta-glucuronidase reaction product export Desmethylnoralfentanil (AM6), periplasmatic (AM6tepp)
   Desmethylnoralfentanil (AM6) [cytosol] -> Desmethylnoralfentanil (AM6) [periplasm]

217. Desmethylnoralfentanil (AM6) diffusion extracellular to periplasm (AM6tex)
   Desmethylnoralfentanil (AM6) [extracellular space] <-> Desmethylnoralfentanil (AM6) [periplasm]

218. Carboxylamiodarone Glucuronide (M19) diffusion extracellular to periplasm (AMIO_C_GLCtex)
   Carboxylamiodarone Glucuronide (M19) [extracellular space] <-> Carboxylamiodarone Glucuronide (M19) [periplasm]

219. Glucuronate transport in via proton symport Carboxylamiodarone Glucuronide (M19), periplasmatic (AMIO_C_GLCt2pp)
   Carboxylamiodarone Glucuronide (M19) [periplasm] + proton [periplasm] -> Carboxylamiodarone Glucuronide (M19) [cytosol] + proton [cytosol]

220. beta-glucuronidase reaction product export Carboxylamiodarone (M12), periplasmatic (AMIO_Ctepp)
   Carboxylamiodarone (M12) [cytosol] -> Carboxylamiodarone (M12) [periplasm]

221. Carboxylamiodarone (M12) diffusion extracellular to periplasm (AMIO_Ctex)
   Carboxylamiodarone (M12) [extracellular space] <-> Carboxylamiodarone (M12) [periplasm]

222. Amiodarone Glucuronide (M16) diffusion extracellular to periplasm (AMIO_GLCtex)
   Amiodarone Glucuronide (M16) [extracellular space] <-> Amiodarone Glucuronide (M16) [periplasm]

223. Glucuronate transport in via proton symport Amiodarone Glucuronide (M16), periplasmatic (AMIO_GLCt2pp)
   Amiodarone Glucuronide (M16) [periplasm] + proton [periplasm] -> Amiodarone Glucuronide (M16) [cytosol] + proton [cytosol]

224. beta-glucuronidase reaction product export Amiodarone, periplasmatic (AMIOtepp)
   Amiodarone [cytosol] -> Amiodarone [periplasm]

225. Amiodarone diffusion extracellular to periplasm (AMIOtex)
   Amiodarone [extracellular space] <-> Amiodarone [periplasm]

226. Amantadine M6 Glucuronide diffusion extracellular to periplasm (AMNTD_M6_GLCtex)
   Amantadine M6 Glucuronide [extracellular space] <-> Amantadine M6 Glucuronide [periplasm]

227. Glucuronate transport in via proton symport Amantadine M6 Glucuronide, periplasmatic (AMNTD_M6_GLCt2pp)
   Amantadine M6 Glucuronide [periplasm] + proton [periplasm] -> Amantadine M6 Glucuronide [cytosol] + proton [cytosol]

228. beta-glucuronidase reaction product export Oxidation Product Of M3 M6, periplasmatic (AMNTD_M6tepp)
   Oxidation Product Of M3 M6 [cytosol] -> Oxidation Product Of M3 M6 [periplasm]

229. Oxidation Product Of M3 M6 diffusion extracellular to periplasm (AMNTD_M6tex)
   Oxidation Product Of M3 M6 [extracellular space] <-> Oxidation Product Of M3 M6 [periplasm]

230. 4-Aminobenzoylglycine Glucuronide diffusion extracellular to periplasm (AMN_B_GLY_GLCtex)
   4-Aminobenzoylglycine Glucuronide [extracellular space] <-> 4-Aminobenzoylglycine Glucuronide [periplasm]

231. Glucuronate transport in via proton symport 4-Aminobenzoylglycine Glucuronide, periplasmatic (AMN_B_GLY_GLCt2pp)
   4-Aminobenzoylglycine Glucuronide [periplasm] + proton [periplasm] -> 4-Aminobenzoylglycine Glucuronide [cytosol] + proton [cytosol]

232. beta-glucuronidase reaction product export 4-Aminobenzoylglycine, periplasmatic (AMN_B_GLYtepp)
   4-Aminobenzoylglycine [cytosol] -> 4-Aminobenzoylglycine [periplasm]

233. 4-Aminobenzoylglycine diffusion extracellular to periplasm (AMN_B_GLYtex)
   4-Aminobenzoylglycine [extracellular space] <-> 4-Aminobenzoylglycine [periplasm]

234. L-arabinose diffusion extracellular to periplasm (ARAB_Ltex)
   L-arabinose [extracellular space] <-> L-arabinose [periplasm]

235. L-arabinose transport via ABC system, periplasmatic (ARBabcpp), EC 3.6.3.17
   L-arabinose [periplasm] + ATP [cytosol] + Water [cytosol] -> ADP [cytosol] + L-arabinose [cytosol] + proton [cytosol] + hydrogenphosphate [cytosol]

236. Arbutin diffusion extracellular to periplasm (ARBTtex)
   Arbutin [extracellular space] <-> Arbutin [periplasm]

237. arbutin transport via PEP:Pyr PTS, periplasmatic (ARBTptspp)
   Arbutin [periplasm] + Phosphoenolpyruvate [cytosol] -> Arbutin 6-phosphate [cytosol] + Pyruvate [cytosol]

238. L-arginine diffusion extracellular to periplasm (ARG_Ltex)
   L-arginine [extracellular space] <-> L-arginine [periplasm]

239. Y+Lat2 Utilized Transport, periplasmatic (r1667pp)
   L-arginine [periplasm] + Ornithine [cytosol] <-> L-arginine [cytosol] + Ornithine [periplasm]

240. ornithine transport via ABC system, periplasmatic (ORNabcpp), EC 3.6.3.21
   ATP [cytosol] + Water [cytosol] + Ornithine [periplasm] -> ADP [cytosol] + proton [cytosol] + Ornithine [cytosol] + hydrogenphosphate [cytosol]

241. putrescine/ornithine antiporter, periplasmatic (PTRCORNt7pp)
   Ornithine [cytosol] + Putrescine [periplasm] <-> Ornithine [periplasm] + Putrescine [cytosol]

242. Ornithine diffusion extracellular to periplasm (ORNtex)
   Ornithine [extracellular space] <-> Ornithine [periplasm]

243. putrescine excretion (cytosol to extracellular), periplasmatic (PTRCtex2pp)
   Putrescine [cytosol] -> Putrescine [periplasm]

244. Putrescine-ABC transport, periplasmatic (PTRCabcpp), EC 3.6.3.31
   ATP [cytosol] + Water [cytosol] + Putrescine [periplasm] -> ADP [cytosol] + proton [cytosol] + hydrogenphosphate [cytosol] + Putrescine [cytosol]

245. putrescine transport in via proton symport, periplasmatic (PTRCt2pp)
   proton [periplasm] + Putrescine [periplasm] -> proton [cytosol] + Putrescine [cytosol]

246. Putrescine diffusion extracellular to periplasm (PTRCtex)
   Putrescine [extracellular space] <-> Putrescine [periplasm]

247. L-asparagine diffusion extracellular to periplasm (ASN_Ltex)
   L-asparagine [extracellular space] <-> L-asparagine [periplasm]

248. L-asparagine reversible transport via proton symport, periplasmatic (ASNt2rpp)
   L-asparagine [periplasm] + proton [periplasm] <-> L-asparagine [cytosol] + proton [cytosol]

249. L-aspartate diffusion extracellular to periplasm (ASP_Ltex)
   L-aspartate [extracellular space] <-> L-aspartate [periplasm]

250. L-aspartate transport via ABC system, periplasmatic (ASPabcpp), EC 3.6.3.21
   L-aspartate [periplasm] + ATP [cytosol] + Water [cytosol] -> ADP [cytosol] + L-aspartate [cytosol] + proton [cytosol] + hydrogenphosphate [cytosol]

251. Aspartate transport via proton symport (2 H) irreversible, periplasmatic (ASPt2_2ipp)
   L-aspartate [periplasm] + 2 proton [periplasm] -> L-aspartate [cytosol] + 2 proton [cytosol]

252. L-asparate transport via proton symport (3 H), periplasmatic (ASPt2_3pp)
   L-aspartate [periplasm] + 3 proton [periplasm] -> L-aspartate [cytosol] + 3 proton [cytosol]

253. beta-glucuronidase reaction product export atorvastatin-acid, periplasmatic (ATVACIDtepp)
   atorvastatin-acid [cytosol] -> atorvastatin-acid [periplasm]

254. atorvastatin-acid diffusion extracellular to periplasm (ATVACIDtex)
   atorvastatin-acid [extracellular space] <-> atorvastatin-acid [periplasm]

255. atorvastatin-acyl-glucuronide / G2 diffusion extracellular to periplasm (ATVACYLGLUCtex)
   atorvastatin-acyl-glucuronide / G2 [extracellular space] <-> atorvastatin-acyl-glucuronide / G2 [periplasm]

256. Glucuronate transport in via proton symport atorvastatin-acyl-glucuronide / G2, periplasmatic (ATVACYLGLUCt2pp)
   atorvastatin-acyl-glucuronide / G2 [periplasm] + proton [periplasm] -> atorvastatin-acyl-glucuronide / G2 [cytosol] + proton [cytosol]

257. atorvastatin-ether-glucuronide -G1 diffusion extracellular to periplasm (ATVETHGLUCtex)
   atorvastatin-ether-glucuronide -G1 [extracellular space] <-> atorvastatin-ether-glucuronide -G1 [periplasm]

258. Glucuronate transport in via proton symport atorvastatin-ether-glucuronide -G1, periplasmatic (ATVETHGLUCt2pp)
   atorvastatin-ether-glucuronide -G1 [periplasm] + proton [periplasm] -> atorvastatin-ether-glucuronide -G1 [cytosol] + proton [cytosol]

259. atorvastatin-lactone-ether-glucuronide / G3 diffusion extracellular to periplasm (ATVLACGLUCtex)
   atorvastatin-lactone-ether-glucuronide / G3 [extracellular space] <-> atorvastatin-lactone-ether-glucuronide / G3 [periplasm]

260. Glucuronate transport in via proton symport atorvastatin-lactone-ether-glucuronide / G3, periplasmatic (ATVLACGLUCt2pp)
   atorvastatin-lactone-ether-glucuronide / G3 [periplasm] + proton [periplasm] -> atorvastatin-lactone-ether-glucuronide / G3 [cytosol] + proton [cytosol]

261. beta-glucuronidase reaction product export atorvastatin-lactone, periplasmatic (ATVLACtepp)
   atorvastatin-lactone [cytosol] -> atorvastatin-lactone [periplasm]

262. atorvastatin-lactone diffusion extracellular to periplasm (ATVLACtex)
   atorvastatin-lactone [extracellular space] <-> atorvastatin-lactone [periplasm]

263. Bis-(P-Hydroxy-Phenyl)-Pyridyl-2-Methane Glucuronide diffusion extracellular to periplasm (BHPM_GLCtex)
   Bis-(P-Hydroxy-Phenyl)-Pyridyl-2-Methane Glucuronide [extracellular space] <-> Bis-(P-Hydroxy-Phenyl)-Pyridyl-2-Methane Glucuronide [periplasm]

264. Glucuronate transport in via proton symport Bis-(P-Hydroxy-Phenyl)-Pyridyl-2-Methane Glucuronide, periplasmatic (BHPM_GLCt2pp)
   Bis-(P-Hydroxy-Phenyl)-Pyridyl-2-Methane Glucuronide [periplasm] + proton [periplasm] -> Bis-(P-Hydroxy-Phenyl)-Pyridyl-2-Methane Glucuronide [cytosol] + proton [cytosol]

265. beta-glucuronidase reaction product export (Bis-(P-Hydroxyphenyl)-Pyridyl-2-Methane, periplasmatic (BHPMtepp)
   (Bis-(P-Hydroxyphenyl)-Pyridyl-2-Methane [cytosol] -> (Bis-(P-Hydroxyphenyl)-Pyridyl-2-Methane [periplasm]

266. (Bis-(P-Hydroxyphenyl)-Pyridyl-2-Methane diffusion extracellular to periplasm (BHPMtex)
   (Bis-(P-Hydroxyphenyl)-Pyridyl-2-Methane [extracellular space] <-> (Bis-(P-Hydroxyphenyl)-Pyridyl-2-Methane [periplasm]

267. beta-glucuronidase reaction product export BILR 355, periplasmatic (BILR_355tepp)
   BILR 355 [cytosol] -> BILR 355 [periplasm]

268. BILR 355 diffusion extracellular to periplasm (BILR_355tex)
   BILR 355 [extracellular space] <-> BILR 355 [periplasm]

269. BILR M10 diffusion extracellular to periplasm (BILR_M10tex)
   BILR M10 [extracellular space] <-> BILR M10 [periplasm]

270. Glucuronate transport in via proton symport BILR M10, periplasmatic (BILR_M10t2pp)
   BILR M10 [periplasm] + proton [periplasm] -> BILR M10 [cytosol] + proton [cytosol]

271. BILR M12 diffusion extracellular to periplasm (BILR_M12tex)
   BILR M12 [extracellular space] <-> BILR M12 [periplasm]

272. Glucuronate transport in via proton symport BILR M12, periplasmatic (BILR_M12t2pp)
   BILR M12 [periplasm] + proton [periplasm] -> BILR M12 [cytosol] + proton [cytosol]

273. beta-glucuronidase reaction product export BILR M14, periplasmatic (BILR_M14tepp)
   BILR M14 [cytosol] -> BILR M14 [periplasm]

274. BILR M14 diffusion extracellular to periplasm (BILR_M14tex)
   BILR M14 [extracellular space] <-> BILR M14 [periplasm]

275. BILR M15 diffusion extracellular to periplasm (BILR_M15tex)
   BILR M15 [extracellular space] <-> BILR M15 [periplasm]

276. Glucuronate transport in via proton symport BILR M15, periplasmatic (BILR_M15t2pp)
   BILR M15 [periplasm] + proton [periplasm] -> BILR M15 [cytosol] + proton [cytosol]

277. BILR M16 diffusion extracellular to periplasm (BILR_M16tex)
   BILR M16 [extracellular space] <-> BILR M16 [periplasm]

278. Glucuronate transport in via proton symport BILR M16, periplasmatic (BILR_M16t2pp)
   BILR M16 [periplasm] + proton [periplasm] -> BILR M16 [cytosol] + proton [cytosol]

279. beta-glucuronidase reaction product export BILR M7, periplasmatic (BILR_M7tepp)
   BILR M7 [cytosol] -> BILR M7 [periplasm]

280. BILR M7 diffusion extracellular to periplasm (BILR_M7tex)
   BILR M7 [extracellular space] <-> BILR M7 [periplasm]

281. Bosentan Glucuronide diffusion extracellular to periplasm (BSN_GLCtex)
   Bosentan Glucuronide [extracellular space] <-> Bosentan Glucuronide [periplasm]

282. Glucuronate transport in via proton symport Bosentan Glucuronide, periplasmatic (BSN_GLCt2pp)
   Bosentan Glucuronide [periplasm] + proton [periplasm] -> Bosentan Glucuronide [cytosol] + proton [cytosol]

283. beta-glucuronidase reaction product export Bosentan, periplasmatic (BSNtepp)
   Bosentan [cytosol] -> Bosentan [periplasm]

284. Bosentan diffusion extracellular to periplasm (BSNtex)
   Bosentan [extracellular space] <-> Bosentan [periplasm]

285. Biotin diffusion extracellular to periplasm (BTNtex)
   Biotin [extracellular space] <-> Biotin [periplasm]

286. Biotin uptake via permease (reversible), periplasmatic (BTNT5rpp)
   Biotin [periplasm] <-> Biotin [cytosol]

287. butanesulfonate diffusion extracellular to periplasm (BUTSO3tex)
   butanesulfonate [extracellular space] <-> butanesulfonate [periplasm]

288. butanesulfonate transport via ABC system, periplasmatic (BUTSO3abcpp)
   ATP [cytosol] + butanesulfonate [periplasm] + Water [cytosol] -> ADP [cytosol] + butanesulfonate [cytosol] + proton [cytosol] + hydrogenphosphate [cytosol]

289. butyrate diffusion extracellular to periplasm (BUTtex)
   Butyrate [extracellular space] <-> Butyrate [periplasm]

290. Butyrate Transport via Proton Symport, Reversible, periplasmatic (BUTt2rpp)
   Butyrate [periplasm] + proton [periplasm] <-> Butyrate [cytosol] + proton [cytosol]

291. Benzamide transport via proton symport, periplasm (BZAMt2rpp)
   Benzamide [periplasm] + proton [periplasm] <-> Benzamide [cytosol] + proton [cytosol]

292. Benzoic Acid Glucuronide diffusion extracellular to periplasm (BZ_GLCtex)
   Benzoic Acid Glucuronide [extracellular space] <-> Benzoic Acid Glucuronide [periplasm]

293. Glucuronate transport in via proton symport Benzoic Acid Glucuronide, periplasmatic (BZ_GLCt2pp)
   Benzoic Acid Glucuronide [periplasm] + proton [periplasm] -> Benzoic Acid Glucuronide [cytosol] + proton [cytosol]

294. beta-glucuronidase reaction product export Benzoate, periplasmatic (BZtepp)
   benzoate [cytosol] -> benzoate [periplasm]

295. benzoate diffusion extracellular to periplasm (BZtex)
   benzoate [extracellular space] <-> benzoate [periplasm]

296. chenodeoxycholate diffusion extracellular to periplasm (C02528tex)
   chenodeoxycholate [extracellular space] <-> chenodeoxycholate [periplasm]

297. Bile acid transport, chenodeoxycholate, periplasmatic (BIACt2pp)
   chenodeoxycholate [periplasm] + proton [periplasm] <-> chenodeoxycholate [cytosol] + proton [cytosol]

298. calcium(2+) diffusion extracellular to periplasm (CA2tex), EC 3.6.3.8
   calcium(2+) [extracellular space] <-> calcium(2+) [periplasm]

299. Calcium transport via proton antiport, irreversible, periplasmatic (CAt4ipp)
   calcium(2+) [periplasm] + proton [cytosol] -> calcium(2+) [cytosol] + proton [periplasm]

300. S-carboxy ibuprofen glucuronide diffusion extracellular to periplasm (CARIBUPGLU_Stex)
   S-carboxy ibuprofen glucuronide [extracellular space] <-> S-carboxy ibuprofen glucuronide [periplasm]

301. Glucuronate transport in via proton symport (in),S-carboxy ibuprofen glucuronide, periplasmatic (CARIBUPGLU_St2pp)
   S-carboxy ibuprofen glucuronide [periplasm] + proton [periplasm] -> S-carboxy ibuprofen glucuronide [cytosol] + proton [cytosol]

302. beta-glucuronidase reaction product export,S-carboxy ibuprofen, periplasmatic (CARIBUP_Stepp)
   S-carboxy ibuprofen [cytosol] -> S-carboxy ibuprofen [periplasm]

303. S-carboxy ibuprofen diffusion extracellular to periplasm (CARIBUP_Stex)
   S-carboxy ibuprofen [extracellular space] <-> S-carboxy ibuprofen [periplasm]

304. Cob(I)alamin diffusion extracellular to periplasm (CBL1tex)
   Cob(I)alamin [extracellular space] <-> Cob(I)alamin [periplasm]

305. Cob(1)alamin transport via ABC system, periplasmatic (CBL1abcpp), EC 3.6.3.33
   ATP [cytosol] + Cob(I)alamin [periplasm] + Water [cytosol] -> ADP [cytosol] + Cob(I)alamin [cytosol] + proton [cytosol] + hydrogenphosphate [cytosol]

306. Cobalamin secretion, periplasmatic (CBl1tepp)
   Cob(I)alamin [cytosol] -> Cob(I)alamin [periplasm]

307. Cob(II)alamin diffusion extracellular to periplasm (CBL2tex)
   Cob(II)alamin [extracellular space] <-> Cob(II)alamin [periplasm]

308. Cob(II)alamin transport via ABC system, periplasmatic (CBL2abcpp)
   ATP [cytosol] + Cob(II)alamin [periplasm] + Water [cytosol] -> ADP [cytosol] + Cob(II)alamin [cytosol] + proton [cytosol] + hydrogenphosphate [cytosol]

309. Carbamazepine Glucuronide diffusion extracellular to periplasm (CBZ_GLCtex)
   Carbamazepine Glucuronide [extracellular space] <-> Carbamazepine Glucuronide [periplasm]

310. Glucuronate transport in via proton symport Carbamazepine Glucuronide, periplasmatic (CBZ_GLCt2pp)
   Carbamazepine Glucuronide [periplasm] + proton [periplasm] -> Carbamazepine Glucuronide [cytosol] + proton [cytosol]

311. beta-glucuronidase reaction product export Carbamazepine, periplasmatic (CBZtepp)
   Carbamazepine [cytosol] -> Carbamazepine [periplasm]

312. Carbamazepine diffusion extracellular to periplasm (CBZtex)
   Carbamazepine [extracellular space] <-> Carbamazepine [periplasm]

313. cadmium transport out via ABC system, periplasmatic (CD2abc1pp)
   ATP [cytosol] + Cadmium [cytosol] + Water [cytosol] -> ADP [cytosol] + Cadmium [periplasm] + proton [cytosol] + hydrogenphosphate [cytosol]

314. Cadmium diffusion extracellular to periplasm (CD2tex)
   Cadmium [extracellular space] <-> Cadmium [periplasm]

315. CD6168 Glucuronide diffusion extracellular to periplasm (CD6168_GLCtex)
   CD6168 Glucuronide [extracellular space] <-> CD6168 Glucuronide [periplasm]

316. Glucuronate transport in via proton symport CD6168 Glucuronide, periplasmatic (CD6168_GLCt2pp)
   CD6168 Glucuronide [periplasm] + proton [periplasm] -> CD6168 Glucuronide [cytosol] + proton [cytosol]

317. beta-glucuronidase reaction product export CD6168, periplasmatic (CD6168tepp)
   CD6168 [cytosol] -> CD6168 [periplasm]

318. CD6168 diffusion extracellular to periplasm (CD6168tex)
   CD6168 [extracellular space] <-> CD6168 [periplasm]

319. L-cysteinylglycine diffusion extracellular to periplasm (CGLYtex)
   L-cysteinylglycine [extracellular space] <-> L-cysteinylglycine [periplasm]

320. L-cysteinylglycine transport via ABC system, periplasmatic (CGLYabcpp)
   ATP [cytosol] + L-cysteinylglycine [periplasm] + Water [cytosol] -> ADP [cytosol] + L-cysteinylglycine [cytosol] + proton [cytosol] + hydrogenphosphate [cytosol]

321. Chloramphenicol 3-Glucuronide diffusion extracellular to periplasm (CHLPHNCL_GLCtex)
   Chloramphenicol 3-Glucuronide [extracellular space] <-> Chloramphenicol 3-Glucuronide [periplasm]

322. Glucuronate transport in via proton symport Chloramphenicol 3-Glucuronide, periplasmatic (CHLPHNCL_GLCt2pp)
   Chloramphenicol 3-Glucuronide [periplasm] + proton [periplasm] -> Chloramphenicol 3-Glucuronide [cytosol] + proton [cytosol]

323. beta-glucuronidase reaction product export Chloramphenicol, periplasmatic (CHLPHNCLtepp)
   Chloramphenicol [cytosol] -> Chloramphenicol [periplasm]

324. Chloramphenicol diffusion extracellular to periplasm (CHLPHNCLtex)
   Chloramphenicol [extracellular space] <-> Chloramphenicol [periplasm]

325. Cholate diffusion extracellular to periplasm (CHOLATEtex)
   Cholate [extracellular space] <-> Cholate [periplasm]

326. Bile acid transport, cholate, periplasmatic (BIACt1pp)
   Cholate [periplasm] + proton [periplasm] <-> Cholate [cytosol] + proton [cytosol]

327. Choline diffusion extracellular to periplasm (CHOLtex)
   Choline [extracellular space] <-> Choline [periplasm]

328. choline transport via proton symport, reversible, periplasmatic (CHLt2rpp)
   Choline [periplasm] + proton [periplasm] <-> Choline [cytosol] + proton [cytosol]

329. Citrate diffusion extracellular to periplasm (CITtex)
   Citrate [extracellular space] <-> Citrate [periplasm]

330. citrate transport in via proton symport, periplasmatic (CITt2pp)
   Citrate [periplasm] + proton [periplasm] -> Citrate [cytosol] + proton [cytosol]

331. Citrate transport via succinate antiport, periplasmatic (CITt7pp)
   Citrate [periplasm] + Succinate [cytosol] <-> Citrate [cytosol] + Succinate [periplasm]

332. succinate transport via proton symport (2 H), periplasmatic (SUCCt2_2pp)
   2 proton [periplasm] + Succinate [periplasm] -> 2 proton [cytosol] + Succinate [cytosol]

333. Succinate transport via diffusion, periplasmatic (SUCCtpp)
   Succinate [cytosol] <-> Succinate [periplasm]

334. Succintate transport via proton symport (3 H), periplasmatic (SUCCt2_3pp)
   3 proton [periplasm] + Succinate [periplasm] -> 3 proton [cytosol] + Succinate [cytosol]

335. Succinate diffusion extracellular to periplasm (SUCCtex)
   Succinate [extracellular space] <-> Succinate [periplasm]

336. Carboxycelecoxib Glucuronide diffusion extracellular to periplasm (CLCXB_C_GLCtex)
   Carboxycelecoxib Glucuronide [extracellular space] <-> Carboxycelecoxib Glucuronide [periplasm]

337. Glucuronate transport in via proton symport Carboxycelecoxib Glucuronide, periplasmatic (CLCXB_C_GLCt2pp)
   Carboxycelecoxib Glucuronide [periplasm] + proton [periplasm] -> Carboxycelecoxib Glucuronide [cytosol] + proton [cytosol]

338. beta-glucuronidase reaction product export Carboxycelecoxib, periplasmatic (CLCXB_Ctepp)
   Carboxycelecoxib [cytosol] -> Carboxycelecoxib [periplasm]

339. Carboxycelecoxib diffusion extracellular to periplasm (CLCXB_Ctex)
   Carboxycelecoxib [extracellular space] <-> Carboxycelecoxib [periplasm]

340. Celecoxib Glucuronide diffusion extracellular to periplasm (CLCXB_GLCtex)
   Celecoxib Glucuronide [extracellular space] <-> Celecoxib Glucuronide [periplasm]

341. Glucuronate transport in via proton symport Celecoxib Glucuronide, periplasmatic (CLCXB_GLCt2pp)
   Celecoxib Glucuronide [periplasm] + proton [periplasm] -> Celecoxib Glucuronide [cytosol] + proton [cytosol]

342. beta-glucuronidase reaction product export Celecoxib, periplasmatic (CLCXBtepp)
   Celecoxib [cytosol] -> Celecoxib [periplasm]

343. Celecoxib diffusion extracellular to periplasm (CLCXBtex)
   Celecoxib [extracellular space] <-> Celecoxib [periplasm]

344. beta-glucuronidase reaction product export Clopidogrel Carboxylic Acid, periplasmatic (CLOBI_Ctepp)
   Clopidogrel Carboxylic Acid [cytosol] -> Clopidogrel Carboxylic Acid [periplasm]

345. Clopidogrel Carboxylic Acid diffusion extracellular to periplasm (CLOBI_Ctex)
   Clopidogrel Carboxylic Acid [extracellular space] <-> Clopidogrel Carboxylic Acid [periplasm]

346. Clopidogrel Acyl-Beta-D-Glucuronide diffusion extracellular to periplasm (CLOBI_GLCtex)
   Clopidogrel Acyl-Beta-D-Glucuronide [extracellular space] <-> Clopidogrel Acyl-Beta-D-Glucuronide [periplasm]

347. Glucuronate transport in via proton symport Clopidogrel Acyl-Beta-D-Glucuronide, periplasmatic (CLOBI_GLCt2pp)
   Clopidogrel Acyl-Beta-D-Glucuronide [periplasm] + proton [periplasm] -> Clopidogrel Acyl-Beta-D-Glucuronide [cytosol] + proton [cytosol]

348. Chloride diffusion extracellular to periplasm (CLtex)
   Chloride [extracellular space] <-> Chloride [periplasm]

349. Major Facilitator(MFS) TCDB:2.A.1.14.6, periplasmatic (r2137pp)
   Chloride [periplasm] <-> Chloride [cytosol]

350. carbon dioxide diffusion extracellular to periplasm (CO2tex)
   Carbon dioxide [extracellular space] <-> Carbon dioxide [periplasm]

351. CO2 Transporter via Diffusion, periplasmatic (CO2tpp)
   Carbon dioxide [periplasm] <-> Carbon dioxide [cytosol]

352. Co2+ diffusion extracellular to periplasm (COBALT2tex)
   Co2+ [extracellular space] <-> Co2+ [periplasm]

353. cobalt transport in/out via permease (no H+), periplasmatic (COBALTt5pp)
   Co2+ [cytosol] <-> Co2+ [periplasm]

354. L-Carnitine diffusion extracellular to periplasm (CRNtex)
   L-Carnitine [extracellular space] <-> L-Carnitine [periplasm]

355. Carnitine/butyrobetaine antiporter, periplasmatic (CRNt7pp)
   L-Carnitine [periplasm] + gamma-butyrobetaine [cytosol] <-> L-Carnitine [cytosol] + gamma-butyrobetaine [periplasm]

356. gamma-butyrobetaine diffusion extracellular to periplasm (GBBTNtex)
   gamma-butyrobetaine [extracellular space] <-> gamma-butyrobetaine [periplasm]

357. beta-glucuronidase reaction product export cerivastatin-M1, periplasmatic (CRVSM1tepp)
   cerivastatin-M1 [cytosol] -> cerivastatin-M1 [periplasm]

358. cerivastatin-M1 diffusion extracellular to periplasm (CRVSM1tex)
   cerivastatin-M1 [extracellular space] <-> cerivastatin-M1 [periplasm]

359. beta-glucuronidase reaction product export cerivastatin-M23, periplasmatic (CRVSM23tepp)
   cerivastatin-M23 [cytosol] -> cerivastatin-M23 [periplasm]

360. cerivastatin-M23 diffusion extracellular to periplasm (CRVSM23tex)
   cerivastatin-M23 [extracellular space] <-> cerivastatin-M23 [periplasm]

361. cytosine diffusion extracellular to periplasm (CSNtex)
   cytosine [extracellular space] <-> cytosine [periplasm]

362. cytosine transport in via proton symport, periplasmatic (CSNt2pp)
   cytosine [periplasm] + proton [periplasm] -> cytosine [cytosol] + proton [cytosol]

363. crotonobetaine diffusion extracellular to periplasm (CTBTtex)
   crotonobetaine [extracellular space] <-> crotonobetaine [periplasm]

364. Crotonobetaine transport, periplasmatic (CTBTtpp)
   crotonobetaine [cytosol] -> crotonobetaine [periplasm]

365. Cu2+ diffusion extracellular to periplasm (CU2tex)
   Cu2+ [extracellular space] <-> Cu2+ [periplasm]

366. Copper transport via ABC system, periplasmatic (Cuabcpp)
   ATP [cytosol] + Cu2+ [periplasm] + Water [cytosol] -> ADP [cytosol] + Cu2+ [cytosol] + proton [cytosol] + hydrogenphosphate [cytosol]

367. Copper export via ATPase, periplasmatic (Cut1pp)
   ATP [cytosol] + Cu2+ [cytosol] + Water [cytosol] -> ADP [cytosol] + Cu2+ [periplasm] + proton [cytosol] + hydrogenphosphate [cytosol]

368. cerivastatin-M1-glucuronide diffusion extracellular to periplasm (CVM1GLUCtex)
   cerivastatin-M1-glucuronide [extracellular space] <-> cerivastatin-M1-glucuronide [periplasm]

369. Glucuronate transport in via proton symport cerivastatin-M1-glucuronide, periplasmatic (CVM1GLUCt2pp)
   cerivastatin-M1-glucuronide [periplasm] + proton [periplasm] -> cerivastatin-M1-glucuronide [cytosol] + proton [cytosol]

370. cerivastatin-M23-glucuronide diffusion extracellular to periplasm (CVM23GLUCtex)
   cerivastatin-M23-glucuronide [extracellular space] <-> cerivastatin-M23-glucuronide [periplasm]